1034347.3 (emmamglass/ProbioticsAndWomensHealth): Transport
Organism: Robertmurraya massiliosenegalensis JC6
38 reactions.
The model file names no subsystems; reactions are grouped by the subsystem or pathway that their identifiers have in BiGG, VMH, KEGG or MetaCyc, so a group may be only a fragment of its pathway.

reaction | equation | compartment | EC | gene rule | PMID
rxn05223_c: Biotin ABC transporter | BIOT [extracellular] + H2O [extracellular] + ATP [cytosol] => ADP [cytosol] + Phosphate [cytosol] + H+ [cytosol] + BIOT [cytosol] | several | - | - | -
rxn13752_c: Tetrathionate Reductase | Tetrathionate [extracellular] + methymenaquinol 7 [extracellular] <=> methylmenaquinone 7 [cytosol] + 2 H2S2O3 [cytosol] | several | - | - | -
rxn13746_c: Sulfite Reductase (methylmenaquinone) | Sulfite [extracellular] + 3 methymenaquinol 7 [extracellular] <=> 3 H2O [cytosol] + H2S [cytosol] + 3 methylmenaquinone 7 [cytosol] | several | - | - | -
rxn31584_c: Light_rxn_1 | 2 NADPH [cytosol] + O2 [cytosol] + 14 H+ [cytosol] => 12 H+ [extracellular] + 2 H2O [extracellular] + 2 NADP [cytosol] | several | - | - | -
rxn47471_c: Cotransport of L-methionine and H+ | 2 L-Methionine [extracellular] + 2 H+ [extracellular] <=> 2 L-Methionine [cytosol] + 2 H+ [cytosol] | several | - | - | -
rxn34088_c: JM_Cre_733 | Oxaloacetate [extracellular] + Citrate [extracellular] + H+ [extracellular] <=> Oxaloacetate [cytosol] + H+ [cytosol] + Citrate [cytosol] | several | - | - | -
rxn05168_c: Nonpolar-Amino-Acid-Transporting Atpase | L-Valine [extracellular] + H2O [extracellular] + ATP [cytosol] => ADP [cytosol] + Phosphate [cytosol] + H+ [cytosol] + L-Valine [cytosol] | several | 3.6.3.22 | - | -
rxn05177_c: Thiamine Transport Via Abc System | Thiamin [extracellular] + H2O [extracellular] + ATP [cytosol] => ADP [cytosol] + Phosphate [cytosol] + H+ [cytosol] + Thiamin [cytosol] | several | 7.6.2.p | - | -
rxn08924_c: Mg2+-Importing Atpase | Mg [extracellular] + H2O [extracellular] + ATP [cytosol] => ADP [cytosol] + Phosphate [cytosol] + H+ [cytosol] + Mg [cytosol] | several | 3.6.3.2, 7.2.2.m | - | -
rxn05166_c: Rxnbwi-115367.Ce | Co2+ [extracellular] + H2O [extracellular] + ATP [cytosol] <=> ADP [cytosol] + Phosphate [cytosol] + H+ [cytosol] + Co2+ [cytosol] | several | - | - | -
rxn08212_c: choline transport via ABC system (periplasm) | H2O [extracellular] + ATP [cytosol] + Choline [extracellular] => ADP [cytosol] + Phosphate [cytosol] + H+ [cytosol] + Choline [cytosol] | several | - | - | -
rxn29789_c: Trans-Rxnavi-27033.Ce.Brachyexp.Siroheme_Siroheme | Siroheme [extracellular] + H+ [extracellular] <=> H+ [cytosol] + Siroheme [cytosol] | several | - | - | -
rxn30509_c: Oxaloacetate Decarboxylase (na pump) | Oxaloacetate [extracellular] + H+ [extracellular] + 2 Na+ [extracellular] <=> 2 Na+ [cytosol] + CO2 [cytosol] + Pyruvate [cytosol] | several | - | - | -
rxn44825_c: Cotransport of L-histidine and H+ | 2 L-Histidine [extracellular] + 2 H+ [extracellular] <=> 2 H+ [cytosol] + 2 L-Histidine [cytosol] | several | - | - | -
rxn05149_c: Abc-Type Manganese Permease Complex | Mn2+ [extracellular] + H2O [extracellular] + ATP [cytosol] <=> Mn2+ [cytosol] + ADP [cytosol] + Phosphate [cytosol] + H+ [cytosol] | several | 3.6.3.35, 3.A.1.15.-, 7.2.2.c | - | -
rxn05145_c: Phosphate-Transporting Atpase | Phosphate [extracellular] + H2O [extracellular] + ATP [cytosol] => ADP [cytosol] + 2 Phosphate [cytosol] + H+ [cytosol] | several | 3.6.3.27, 3.A.1.7.-, 7.3.2.1 | - | -
rxn10604_c: sulfate transport exchange via proton symport | H+ [extracellular] + Sulfite [extracellular] <=> H+ [cytosol] + Sulfite [cytosol] | several | - | - | -
rxn08233_c: Chloride/Proton Antiport | 2 Cl- [extracellular] + H+ [extracellular] <=> H+ [cytosol] + 2 Cl- [cytosol] | several | - | - | -
rxn05513_c: calcium efflux  via ABC system | H2O [extracellular] + ATP [cytosol] + Ca2+ [extracellular] <=> ADP [cytosol] + Phosphate [cytosol] + Ca2+ [cytosol] + H+ [cytosol] | several | 3.6.3.-, 3.6.3.8, 7.2.2.h | - | -
rxn46214_c: Cotransport of L-leucine and H+ | 2 H+ [extracellular] + 2 L-Leucine [extracellular] <=> 2 H+ [cytosol] + 2 L-Leucine [cytosol] | several | - | - | -
rxn08293_c: deoxyadenosine transport via diffusion (extracellular to periplasm) | Deoxyadenosine [extracellular] <=> Deoxyadenosine [cytosol] | several | - | - | -
rxn29082_c: TRANS-RXN-227.cm | Citrulline [extracellular] <=> Citrulline [cytosol] | several | - | - | -
rxn31585_c: Light_rxn_2 | 3 ADP [cytosol] + 3 Phosphate [extracellular] + 14 H+ [extracellular] <=> 3 H2O [cytosol] + 3 ATP [cytosol] + 11 H+ [cytosol] | several | - | - | -
rxn05301_c: Trans-Rxnbwi-115637.Ce.Maizeexp.Tyr_Tyr | L-Tyrosine [extracellular] + H+ [extracellular] <=> H+ [cytosol] + L-Tyrosine [cytosol] | several | 2.A.3.1.- | - | -
rxn47859_c: Cotransport of L-alanine and H+ | 2 L-Alanine [extracellular] + 2 H+ [extracellular] <=> 2 L-Alanine [cytosol] + 2 H+ [cytosol] | several | - | - | -
rxn42058_c: Cotransport of L-glycine and H+ | 2 Glycine [extracellular] + 2 H+ [extracellular] <=> 2 Glycine [cytosol] + 2 H+ [cytosol] | several | - | - | -
rxn18585_c: Nonpolar-Amino-Acid-Transporting Atpase | H2O [extracellular] + ATP [cytosol] + L-Tryptophan [extracellular] => ADP [cytosol] + Phosphate [cytosol] + L-Tryptophan [cytosol] + H+ [cytosol] | several | 3.6.3.22 | - | -
rxn09679_c: Galactose Transporter | D-Glucose [extracellular] <=> D-Glucose [cytosol] | several | - | - | -
rxn05305_c: L-Lysine Transport Out Via Proton Antiport Reversible | L-Lysine [extracellular] + H+ [extracellular] <=> L-Lysine [cytosol] + H+ [cytosol] | several | - | - | -
rxn05244_c: Trans-Rxnbwi-115637.Ce.Maizeexp.Ile_Ile | H+ [extracellular] + L-Isoleucine [extracellular] <=> H+ [cytosol] + L-Isoleucine [cytosol] | several | - | - | -
rxn08160_c: L-asparagine transport via ABC system (periplasm) | H2O [extracellular] + ATP [cytosol] + L-Asparagine [extracellular] => ADP [cytosol] + Phosphate [cytosol] + H+ [cytosol] + L-Asparagine [cytosol] | several | 3.6.3.21 | - | -
rxn47074_c: Cotransport of L-cysteine and H+ | 2 H+ [extracellular] + 2 L-Cysteine [extracellular] <=> 2 H+ [cytosol] + 2 L-Cysteine [cytosol] | several | - | - | -
rxn09865_c: aspartate-glutamate peroxisomal shuttle | L-Glutamate [extracellular] + L-Aspartate [extracellular] <=> L-Glutamate [cytosol] + L-Aspartate [cytosol] | several | - | - | -
rxn32502_c: - | L-Glutamate [extracellular] + L-Proline [extracellular] <=> L-Glutamate [cytosol] + L-Proline [cytosol] | several | - | - | -
rxn27379_c: sodium independent glutamine/arginine exchange | L-Arginine [extracellular] + L-Glutamine [extracellular] <=> L-Arginine [cytosol] + L-Glutamine [cytosol] | several | - | - | -
rxn05300_c: Trans-Rxnbwi-115637.Ce.Maizeexp.Thr_Thr | H+ [extracellular] + L-Threonine [extracellular] <=> H+ [cytosol] + L-Threonine [cytosol] | several | - | - | -
rxn42988_c: Cotransport of L-serine and H+ | 2 L-Serine [extracellular] + 2 H+ [extracellular] <=> 2 L-Serine [cytosol] + 2 H+ [cytosol] | several | - | - | -
rxn40745_c: Cotransport of L-phenylalanine and H+ | 2 L-Phenylalanine [extracellular] + 2 H+ [extracellular] <=> 2 L-Phenylalanine [cytosol] + 2 H+ [cytosol] | several | - | - | -